Brevundimonas-naejangsanensis (paromita98/RECONSTRUCTION-OF-GENOME-SCALE-METABOLIC-MODEL): oleate beta-oxidation (isomerase-dependent, yeast)
Organism: Brevundimonas naejangsanensis
10 reactions and 3 genes.

reaction | equation | compartment | EC | gene rule | PMID
rxn02869_c0: 3-cis-Dodecenoyl-CoA delta3-cis-delta2-trans-isomerase | (3Z)-Dodecenoyl-CoA <-> H+ + (2E)-Dodecenoyl-CoA | cytosol | 5.3.3.8 | NZ_CP032707_1_191874_189739 or NZ_CP032707_1_851666_853837 | -
rxn03254_c0: cis,cis-3,6-Dodecadienoyl-CoA delta3-cis-delta2-trans-isomerase | cis,cis-3,6-Dodecadienoyl-CoA <-> trans,cis-Lauro-2,6-dienoyl-CoA | cytosol | 5.3.3.8 | NZ_CP032707_1_191874_189739 or NZ_CP032707_1_851666_853837 | -
rxn08706_c0: hexadecenoyl-coa cis-trans isomerization | Hexadecenoyl-CoA -> H+ + (2E)-Hexadecenoyl-CoA | cytosol | 5.3.3.8 | NZ_CP032707_1_191874_189739 or NZ_CP032707_1_851666_853837 | -
rxn09038_c0: Octadecenoyl-coa cis-trans isomerization | Octadecenoyl-CoA -> (2E)-Octadecenoyl-CoA | cytosol | 5.3.3.8 | NZ_CP032707_1_191874_189739 or NZ_CP032707_1_851666_853837 | -
rxn09288_c0: tetradecenoyl-coa cis-trans isomerization | Tetradecenoyl-CoA -> H+ + (2E)-Tetradecenoyl-CoA | cytosol | 5.3.3.8 | NZ_CP032707_1_191874_189739 or NZ_CP032707_1_851666_853837 | -
rxn09475_c0: acyl-CoA oxidase (octadecanoyl-CoA), peroxisomal | H+ + O2 + strcoa -> H2O2 + (2E)-Octadecenoyl-CoA | cytosol | 1.3.3.6 | NZ_CP032707_1_987078_985828 | -
rxn09476_c0: acyl-CoA oxidase (hexadecanoyl-CoA), peroxisomal | O2 + Palmitoyl-CoA -> H2O2 + (2E)-Hexadecenoyl-CoA | cytosol | 1.3.3.6 | NZ_CP032707_1_987078_985828 | -
rxn09477_c0: acyl-CoA oxidase | O2 + Myristoyl-CoA -> H2O2 + (2E)-Tetradecenoyl-CoA | cytosol | 1.3.3.6 | NZ_CP032707_1_987078_985828 | -
rxn09478_c0: acyl-CoA oxidase (dodecanoyl-CoA), peroxisomal | O2 + Lauroyl-CoA -> H2O2 + (2E)-Dodecenoyl-CoA | cytosol | 1.3.3.6 | NZ_CP032707_1_987078_985828 | -
rxn09479_c0: acyl-CoA oxidase (decanoyl-CoA), peroxisomal | O2 + Decanoyl-CoA -> H2O2 + (2E)-Decenoyl-CoA | cytosol | 1.3.3.6 | NZ_CP032707_1_987078_985828 | -

Genes: NZ_CP032707_1_191874_189739, NZ_CP032707_1_851666_853837, NZ_CP032707_1_987078_985828